Bile acid metabolism in Streptococcus agalactiae FSL S3 102
Subsystem of AGORA2 Streptococcus agalactiae FSL S3 102, a genome-scale metabolic model of Streptococcus agalactiae FSL S3 102, version 2.01. It holds 3 reactions and 5 genes.

reaction | equation | compartment | EC | gene rule | PMID
Glycodeoxycholate hydrolysis by bile salt hydrolase (EC 3.5.1.24) | Glycodeoxycholic Acid + H2O → deoxycholic acid + Glycine + H+ | extracellular space | - | WP_001254335.1 or QOR44_RS00735 or QOR44_RS09060 or SAG0040_RS10725 | -
rxn03289 | 3alpha,7alpha,12alpha,24-Tetrahydroxy-5beta-cholestanoyl-CoA + NAD+ ⇌ 3alpha,7alpha,12alpha-trihydroxy-24-oxo-5beta-cholestan-26-oyl-CoA(4-) + H+ + NADH | cytosol | - | SAG0040_RS17330 | -
Taurodeoxycholate hydrolysis by bile salt hydrolase (EC 3.5.1.24) | H2O + Taurodeoxycholic acid → deoxycholic acid + Taurine | extracellular space | - | SAG0040_RS10725 or QOR44_RS09060 or QOR44_RS00735 or WP_001254335.1 | -